Lactobacillus gasseri 202-4 (Tjmoutinho/Lactobacillus): Valine, leucine and isoleucine degradation
Organism: Lactobacillus gasseri
3 reactions and 1 gene.
The model file names no subsystems; reactions are grouped by the subsystem or pathway that their identifiers have in BiGG, VMH, KEGG or MetaCyc, so a group may be only a fragment of its pathway.

reaction | equation | compartment | EC | gene rule | PMID
acetyl-CoA:propanoyl-CoA 2-C-acetyltransferase | Acetyl-CoA + Propionyl-CoA <=> CoA + 2-Methylacetoacetyl-CoA | cytosol | 2.3.1.16, 2.3.1.9 | 630527_._3_._peg_._1265 | -
L-Leucine:2-oxoglutarate aminotransferase | 2-Oxoglutarate + L-Leucine => L-Glutamate + 4MOP | cytosol | 2.6.1.42, 2.6.1.6, 2.6.1.67 | - | -
L-Isoleucine:2-oxoglutarate aminotransferase | 2-Oxoglutarate + L-Isoleucine => L-Glutamate + 3MOP | cytosol | 2.6.1.42 | - | -